AGORA2 Acinetobacter calcoaceticus ANC 3680: Fatty acid oxidation
Organism: Acinetobacter calcoaceticus ANC 3680
19 reactions and 24 genes.

1. acetyl-CoA C-acyltransferase (butanoyl-CoA) (r), EC 2.3.1.16
   Acetyl-CoA + Butanoyl-CoA <=> 3-Oxohexanoyl-CoA + CoA  (cytosol)
   Genes: (F937_RS00445 or F937_RS00490 or F937_RS13085 or F937_RS10450 or F937_RS02950) or (F937_RS14880 or F937_RS11505 or F937_RS11310 or F937_RS13085 or F937_RS00490 or WP_003651130.1 or F937_RS00445 or DY143_RS13620 [WP_003655241.1] or F937_RS10450 or F937_RS02950)

2. acetyl-CoA C-acyltransferase (hexanoyl-CoA) (r), EC 2.3.1.16
   Acetyl-CoA + Hexanoyl-CoA (n-C6:0CoA) <=> 3-Oxooctanoyl-CoA + CoA  (cytosol)
   Genes: F937_RS02950 or F937_RS10450 or F937_RS13085 or F937_RS00445 or F937_RS00490

3. acetyl-CoA C-acyltransferase (octanoyl-CoA) (r), EC 2.3.1.16
   Acetyl-CoA + Octanoyl-CoA (n-C8:0CoA) <=> 3-Oxodecanoyl-CoA + CoA  (cytosol)
   Genes: F937_RS00445 or F937_RS00490 or F937_RS13085 or F937_RS10450 or F937_RS02950

4. acetyl-CoA C-acyltransferase (decanoyl-CoA) (r), EC 2.3.1.16
   Acetyl-CoA + Decanoyl-CoA (n-C10:0CoA) <=> 3-Oxododecanoyl-CoA + CoA  (cytosol)
   Genes: F937_RS10450 or F937_RS02950 or F937_RS13085 or F937_RS00445 or F937_RS00490

5. acetyl-CoA C-acyltransferase (dodecanoyl-CoA) (r), EC 2.3.1.16
   Acetyl-CoA + Dodecanoyl-CoA (n-C12:0CoA) <=> 3-Oxotetradecanoyl-CoA + CoA  (cytosol)
   Genes: F937_RS13085 or F937_RS00490 or F937_RS00445 or F937_RS10450 or F937_RS02950

6. acetyl-CoA C-acyltransferase (tetradecanoyl-CoA) (r), EC 2.3.1.16
   Acetyl-CoA + Tetradecanoyl-CoA (n-C14:0CoA) <=> 3-oxopalmitoyl-CoA(4-) + CoA  (cytosol)
   Genes: F937_RS02950 or F937_RS10450 or F937_RS13085 or F937_RS00490 or F937_RS00445

7. Acylcoa Hydrolase, Cis, Cis-11, 14-Eicosadienoyl Coenzyme A
   cis,cis-11,14-eicosadienoyl-CoA + H2O => CoA + Cis,Cis-11,14-Eicosadienoic Acid + H+  (cytosol)
   Genes: F937_RS18960 or WP_005042997.1

8. (13Z,16Z)-Docosadi-13,16-enoyl-CoA hydrolase
   (13Z,16Z)-Docosadi-13,16-enoyl-CoA + H2O <=> CoA + 13,16-Docosadienoic acid + 2 H+  (cytosol)
   Genes: F937_RS18960 or WP_005042997.1

9. fatty-acyl-ACP hydrolase, EC 3.1.2.21
   H2O + Octanoyl-ACP (n-C8:0ACP) => acyl carrier protein + H+ + octanoate (n-C8:0)  (cytosol)
   Genes: F937_RS18960 or WP_005042997.1

10. Acetyl Coenzyme A Acp Transacylase, EC 2.3.1.38
   acyl carrier protein + Acetyl-CoA <=> Acetyl-ACP + CoA  (cytosol)
   Genes: unknown gene and F937_RS16110

11. fatty-acyl-ACP hydrolase
   Decanoyl-ACP (n-C10:0ACP) + H2O <=> acyl carrier protein + caprate + H+  (cytosol)
   Genes: WP_005042997.1 or F937_RS18960

12. Malonyl Coenzyme A-Acp Transacylase, EC 2.3.1.85
   acyl carrier protein + Malonyl-CoA <=> CoA + Malonyl-[acyl-carrier protein]  (cytosol)
   Genes: F937_RS14475 or F937_RS18305 or WP_005042715.1

13. (3S)-3-Hydroxyacyl-CoA:NAD+ oxidoreductase
   (S)-3-Hydroxyacyl-CoA + NAD+ <=> 3-Oxoacyl-CoA + H+ + NADH  (cytosol)
   Genes: F937_RS15395 or F937_RS02945 or F937_RS14875 or F937_RS00440 or F937_RS09930

14. (S)-3-Hydroxybutanoyl-CoA:NADP+ oxidoreductase
   3-Hydroxybutanoyl-CoA + NADP+ <=> Acetoacetyl-CoA + 2 H+ + NADPH  (cytosol)
   Genes: F937_RS14875

15. Palmitoyl Coenzyme A Hydrolase, EC 3.1.2.2
   clupanodonyl CoA + H2O => clupanodonic acid + CoA + H+  (cytosol)
   Genes: WP_005042997.1 or F937_RS18960

16. Palmitoyl Coenzyme A Hydrolase, EC 3.1.2.2
   11Z,14Z,17Z-Eicosatrienoyl Coenzyme A + H2O => 11,14,17-Eicosatrienoic acid + CoA + H+  (cytosol)
   Genes: F937_RS18960 or WP_005042997.1

17. Palmitoyl Coenzyme A Hydrolase, EC 3.1.2.2
   adrenyl coenzyme A + H2O => adrenic acid + CoA + H+  (cytosol)
   Genes: WP_005042997.1 or F937_RS18960

18. (R)-10-Hydroxystearate 10-hydro-lyase
   (R)-10-Hydroxystearate <=> H2O + octadecenoate (n-C18:1)  (cytosol)
   Genes: F937_RS19155

19. Palmitoyl-CoA:retinol O-acyltransferase
   O2 + Palmitoyl-CoA (n-C16:0CoA) + All-trans-Retinol => Retinyl Palmitate + CoA + H2O  (cytosol)
   Genes: F937_RS02045 or WP_005036948.1

Genes: F937_RS00445, F937_RS00490, F937_RS13085, F937_RS10450, F937_RS02950, F937_RS14880, F937_RS11505, F937_RS11310, WP_003651130.1, DY143_RS13620, F937_RS16110, F937_RS18960, WP_005042997.1, F937_RS15395, F937_RS02945, F937_RS14875, F937_RS00440, F937_RS09930, F937_RS19155, F937_RS14475, F937_RS18305, WP_005042715.1, F937_RS02045, WP_005036948.1